One subsystem of Escherichia coli W3110 SEED model (ModelSEED/ProjectNotebooks), a genome-scale metabolic model of Escherichia coli str. K-12 substr. W3110: 4 reactions and 4 genes.

- L-Fucose <=> L-Fuculose in the cytosol. L-Fucose ketol-isomerase (EC 5.3.1.25), encoded by peg.2704.
- ATP + L-Fuculose <=> ADP + L-Fuculose1-phosphate in the cytosol. ATP:L-fuculose 1-phosphotransferase (EC 2.7.1.51), encoded by peg.2705.
- L-Fuculose1-phosphate <=> Glycerone-phosphate + L-Lactaldehyde in the cytosol. L-Fuculose-1-phosphate lactaldehyde-lyase (EC 4.1.2.17), encoded by peg.2702.
- NAD + 1,2-Propanediol <=> NADH + H+ + L-Lactaldehyde in the cytosol. Propane-1,2-diol:NAD+ oxidoreductase (EC 1.1.1.77), encoded by peg.2701.

Subsystem: L-fucose utilization